Pathway: Protein export - Bradyrhizobium brasilense 5G1B
KEGG pathway baut03060
Organism: Bradyrhizobium brasilense 5G1B (Prokaryotes > Bacteria > Alphaproteobacteria > Bradyrhizobium)
Derived from the reference map by orthology, which does not show that the pathway is active here.
Class: Genetic Information Processing > Folding, sorting and degradation

## Genes
  secY (QA635_18895): preprotein translocase subunit SecY [K03076]
  secE (QA635_18695): preprotein translocase subunit SecE [K03073]
  secG (QA635_21365): preprotein translocase subunit SecG [K03075]
  secD (QA635_22890): protein translocase subunit SecD [K03072]
  secF (QA635_22885): protein translocase subunit SecF [K03074]
  yajC (QA635_22895): preprotein translocase subunit YajC [K03210]
  yidC (QA635_03645): membrane protein insertase YidC [K03217]
  secA (QA635_40705): preprotein translocase subunit SecA [K03070; EC 7.4.2.8]
  secB (QA635_01050): protein-export chaperone SecB [K03071]
  ffh (QA635_02020): signal recognition particle protein [K03106; EC 3.6.5.4]
  ffs (QA635_03550): signal recognition particle sRNA small type [K01983]
  ftsY (QA635_02060): signal recognition particle-docking protein FtsY [K03110]
  QA635_22945: twin-arginine translocase TatA/TatE family subunit [K03116]
  tatB (QA635_22940): Sec-independent protein translocase protein TatB [K03117]
  tatC (QA635_22935): twin-arginine translocase subunit TatC [K03118]
  lepB (QA635_20230): signal peptidase I [K03100; EC 3.4.21.89]
  lepB (QA635_38520): signal peptidase I [K03100; EC 3.4.21.89]
  lspA (QA635_35935): signal peptidase II [K03101; EC 3.4.23.36]
